Rhodopseudomonas palustris CGA009 (ModelSEED/ProjectNotebooks): Phenylalanine metabolism
Organism: Rhodopseudomonas palustris CGA009
6 reactions and 7 genes.
The model file names no subsystems; reactions are grouped by the subsystem or pathway that their identifiers have in BiGG, VMH, KEGG or MetaCyc, so a group may be only a fragment of its pathway.

1. 2-phenylacetamide amidohydrolase, EC 3.5.1.4
   2-Phenylacetamide + H2O + H+ <=> PACT + NH3  (cytosol)
   Genes: peg_3368 or peg_2402

2. Phenylacetate:CoA ligase, EC 6.2.1.30
   CoA + ATP + PACT => Phenylacetyl-CoA + AMP + PPi  (cytosol)
   Genes: peg_1713

3. (S)-3-hydroxyacyl-CoA:NAD+ oxidoreductase, EC 1.1.1.157, 1.1.1.35
   NAD + (3S)-3-Hydroxyadipyl-CoA <=> 3-Oxoadipyl-CoA + NADH + H+  (cytosol)
   Genes: peg_4725

4. Succinyl-CoA:acetyl-CoA C-acyltransferase, EC 2.3.1.-, 2.3.1.16, 2.3.1.174
   Acetyl-CoA + Succinyl-CoA <=> CoA + 3-Oxoadipyl-CoA  (cytosol)
   Genes: peg_510

5. L-Phenylalanine:2-oxoglutarate aminotransferase, EC 2.6.1.1, 2.6.1.5, 2.6.1.57
   L-Phenylalanine + 2-Oxoglutarate <=> Phenylpyruvate + L-Glutamate  (cytosol)
   Genes: peg_4418

6. Phenylpyruvate:oxygen oxidoreductase (hydroxylating,decarboxylating), EC 1.13.11.27
   O2 + Phenylpyruvate => 2-Hydroxyphenylacetate + CO2  (cytosol)
   Genes: peg_5

Genes: peg_3368, peg_2402, peg_1713, peg_5, peg_4725, peg_510, peg_4418